KBase model GCF_000007005.1, a genome-scale metabolic model of Saccharolobus solfataricus P2: subsystems with one or two reactions
The model file names no subsystems; reactions are grouped by the subsystem or pathway that their identifiers have in BiGG, VMH, KEGG or MetaCyc, so a group may be only a fragment of its pathway.

Biosynthesis of siderophore group nonribosomal peptides
- H2O + Isochorismate -> Pyruvate + 2,3-Dihydroxy-2,3-dihydrobenzoate in the cytosol. Isochorismate pyruvate-hydrolase (EC 3.3.2.1), encoded by SSO_RS05835.

Benzoate degradation
- NADP + (S)-3-Hydroxybutyryl-CoA <-> NADPH + H+ + Acetoacetyl-CoA in the cytosol. (S)-3-Hydroxybutanoyl-CoA:NADP+ oxidoreductase (EC 1.1.1.157), encoded by SSO_RS13935 and SSO_RS14555 and SSO_RS03245.
- H+ + 4-Carboxymuconolactone -> CO2 + 3-oxoadipate-enol-lactone in the cytosol. 4-Carboxymuconolactone carboxy-lyase (EC 4.1.1.44), encoded by SSO_RS14005.

(aminomethyl)phosphonate degradation
- H2O + PPi -> 2 Phosphate + H+ in the cytosol. diphosphate phosphohydrolase (EC 3.6.1.1), encoded by ppa.

Cysteine Metabolism
- H2S2O3 + O-Acetyl-L-serine + trdrd -> Acetate + H+ + Sulfite + L-Cysteine + trdox in the cytosol. O3-acetyl-L-serine:thiosulfate 2-amino-2-carboxyethyltransferase (reducing, L-cysteine-forming) (EC 2.5.1.47, 2.5.1.49), encoded by SSO_RS01785.

Transport, Vacuolar
- H2O [cytosol] -> H2O [extracellular space]. H2Ot5, no gene assigned.

Purine and Pyrimidine Biosynthesis
- S-Dihydroorotate + Menaquinone 8 -> Orotate + Menaquinol 8 in the cytosol. dihydroorotic acid (menaquinone-8) (EC 1.3.3.1), encoded by pyrD.

Cyanoamino acid metabolism
- L-Glutamate + L-3-Cyanoalanine <-> H2O + gamma-Glutamyl-beta-cyanoalanine in the cytosol. (5-Glutamyl)-peptide:amino-acid 5-glutamyltransferase (EC 2.3.2.2), encoded by SSO_RS15585.

glycerol degradation I
- Glycerol [cytosol] <-> Glycerol [extracellular space]. glycerol transport in/out via diffusion reversible, encoded by SSO_RS07745.

Peptidoglycan Metabolism
- ATP + NH3 + Undecaprenyl-diphospho-N-acetylmuramoyl-(N-acetylglucosamine)-L-alanyl-D-glutamyl-L-lysyl-D-alanyl-D-alanine -> ADP + Phosphate + H+ + Undecaprenyl-diphospho-N-acetylmuramoyl-(N-acetylglucosamine)-L-alanyl-D-glutaminyl-L-lysyl-D-alanyl-D-alanine in the cytosol. Undecaprenyl-diphospho-N-acetylmuramoyl-(N-acetylglucosamine)- (EC 6.3.1.2), encoded by SSO_RS11855 and SSO_RS12395 and glnA.

Aminobenzoate degradation
- H2O + Benzamide -> NH3 + Benzoate in the cytosol. Acylamide aminohydrolase (EC 3.5.1.4), encoded by SSO_RS02105.

Synthesis and degradation of ketone bodies
- H2O + Acetyl-CoA + Acetoacetyl-CoA -> CoA + H+ + HMG-CoA in the cytosol. acetyl-CoA:acetoacetyl-CoA C-acetyltransferase (thioester-hydrolysing, carboxymethyl-forming) (EC 2.3.3.10, 4.1.3.5), encoded by SSO_RS02685.

Pentose and glucuronate interconversions
- UTP + Glucose-1-phosphate <-> PPi + UDP-glucose in the cytosol. UTP:alpha-D-glucose-1-phosphate uridylyltransferase (EC 2.7.7.9), encoded by SSO_RS15600 and SSO_RS04135.
- H2O + NADP + 2,5-Dioxopentanoate -> NADPH + 2-Oxoglutarate + 2 H+ in the cytosol. 2,5-dioxopentanoate:NADP+ 5-oxidoreductase (EC 1.2.1.26, 1.2.1.3), encoded by aldhT.

Lipoic acid metabolism
- ATP + Lipoate <-> PPi + Lipoyl-AMP in the cytosol. ATP:lipoate adenylyltransferase (EC 2.7.7.63), encoded by SSO_RS15320 and SSO_RS15305 and SSO_RS05510.

Threonine and Lysine Metabolism
- NAD + Homoisocitrate <-> NADH + H+ + Oxaloglutarate in the cytosol. (1R,2S)-1-hydroxybutane-1,2,4-tricarboxylate:NAD+ oxidoreductase (decarboxylating) (EC 1.1.1.155, 1.1.1.87), encoded by SSO_RS03610.
- NADPH + NH3 + 2 H+ + tetrahydrodipicolinate -> NADP + meso-2,6-Diaminopimelate in the cytosol. diaminopimelate dehydrogenase, no gene assigned.

superoxide radicals degradation
- 2 H+ + 2 O2- -> O2 + H2O2 in the cytosol. Superoxide:superoxide oxidoreductase (EC 1.15.1.1), encoded by SSO_RS01575.

superpathway of chorismate metabolism
- H2O + GTP -> Formate + H+ + 7,8-Dihydroneopterin 3'-triphosphate in the cytosol. GTP 7,8-8,9-dihydrolase (EC 3.5.4.16), encoded by folE.
- 1-4-Dihydroxy-2-naphthoate + Farnesylfarnesylgeraniol -> CO2 + PPi + 2-Demethylmenaquinol 8 in the cytosol. 1,4-dihydroxy-2-naphthoate octaprenyltransferase (EC 2.5.1.74), no gene assigned.

Lysine degradation
- 2-Oxo-6-aminocaproate -> H2O + H+ + delta1-Piperideine-2-carboxylate in the cytosol. 6-Amino-2-oxohexanoate cyclation, no gene assigned.
- NADH + H+ + Crotonyl-CoA -> NAD + Butyryl-CoA in the cytosol. Butanoyl-CoA:(acceptor) 2,3-oxidoreductase (EC 1.3.1.44, 1.3.8.1), encoded by (SSO_RS13955 and SSO_RS10045 and SSO_RS13390 and SSO_RS12135) or (SSO_RS05700 and SSO_RS15245).

Galactose metabolism
- UDP-glucose <-> UDP-galactose in the cytosol. UDPglucose 4-epimerase (EC 5.1.3.2), encoded by SSO_RS00805.

Citric Acid Cycle
- Fumarate + Menaquinol 8 <-> Succinate + Menaquinone 8 in the cytosol. fumarate reductase (EC 1.3.99.1), encoded by SSO_RS11470 or SSO_RS11485 or (SSO_RS11470 and SSO_RS11475).
- Fumarate + 2-Demethylmenaquinol 8 <-> Succinate + 2-Demethylmenaquinone 8 in the cytosol. fumarate reductase (EC 1.3.99.1), encoded by SSO_RS11470 or SSO_RS11485 or (SSO_RS11470 and SSO_RS11475).

Oxidoreduction of electron transfer metabolites
- NADH [cytosol] + 4.5 H+ [cytosol] + Ubiquinone-8 [cytosol] <-> NAD [cytosol] + 3.5 H+ [extracellular space] + Ubiquinol-8 [cytosol]. NADH dehydrogenase (ubiquinone-8 & 3.5 protons) (EC 1.6.5.3), encoded by SSO_RS01615 and SSO_RS01610 and nuoN and SSO_RS03325 and nuoI and SSO_RS01640 and SSO_RS01630 and nuoH and ndhC.

Alanine and Aspartate Metabolism
- H2O + FAD + H+ + D-Alanine <-> NH3 + Pyruvate + FADH2 in the cytosol. D-Amino acid dehydrogenase (EC 1.4.99.1), encoded by SSO_RS04905.

Lipids
- NADH + H+ + (2E)-Hexadecenoyl-CoA -> NAD + Palmitoyl-CoA in the cytosol. acyl-CoA dehydrogenase (hexadecanoyl-CoA), encoded by SSO_RS13955 and SSO_RS10045 and SSO_RS13390 and SSO_RS12135.

Glutathione metabolism
- H2O + GSH <-> L-Glutamate + Cys-Gly in the cytosol. glutathione gamma-glutamylaminopeptidase (EC 2.3.2.2, 3.4.19.13), encoded by SSO_RS15585.
- H2O + Cys-Gly <-> Glycine + L-Cysteine in the cytosol. L-cysteinylglycine dipeptidase (EC 3.4.11.1, 3.4.11.2, 3.4.11.23), encoded by map or (SSO_RS00045 and SSO_RS01805) or (SSO_RS10505 and SSO_RS12975) or SSO_RS11430 or SSO_RS11430.

Biotin metabolism
- S-Adenosyl-L-methionine + 8-Amino-7-oxononanoate <-> 7-8-Diaminononanoate + S-Adenosyl-4-methylthio-2-oxobutanoate in the cytosol. S-Adenosyl-L-methionine:8-amino-7-oxononanoate aminotransferase (EC 2.6.1.62), encoded by SSO_RS13175.

adenosylcobalamin biosynthesis II (aerobic)
- S-Adenosyl-L-methionine + UroporphyrinogenIII <-> S-Adenosyl-homocysteine + H+ + Precorrin 1 in the cytosol. S-adenosyl-L-methionine:uroporphyrinogen-III C-methyltransferase (EC 2.1.1.107), encoded by cobA and cobA.
- S-Adenosyl-L-methionine + Precorrin 1 <-> S-Adenosyl-homocysteine + Precorrin 2 in the cytosol. S-adenosyl-L-methionine:precorrin-1 C-methyltransferase (EC 2.1.1.107), encoded by cobA and cobA.

Transport, extracellular
- H+ [extracellular space] + L-Lactate [extracellular space] <-> H+ [cytosol] + L-Lactate [cytosol]. L-lactate reversible transport via proton symport, encoded by SSO_RS10380.
- Ca2+ [extracellular space] + H+ [cytosol] -> Ca2+ [cytosol] + H+ [extracellular space]. calcium transport in/out via proton antiporter (EC 2.A.19.-.-), no gene assigned.

Butanoate metabolism
- ATP + CoA + Acetoacetate -> PPi + AMP + H+ + Acetoacetyl-CoA in the cytosol. Acetoacetate:CoA ligase (AMP-forming) (EC 6.2.1.16), encoded by SSO_RS01835 and SSO_RS13640 and SSO_RS12245 and SSO_RS13950 and SSO_RS14860.

aerobic respiration I (cytochrome c)
- NADH + H+ + Ubiquinone-8 -> NAD + Ubiquinol-8 in the cytosol. dihydronicotinamide adenine dinucleotide-coenzyme Q reductase (EC 1.6.5.2, 1.6.5.3, 1.6.5.9), encoded by SSO_RS05565 and SSO_RS14370 and SSO_RS05015.
- Succinate + Ubiquinone-8 <-> Fumarate + Ubiquinol-8 in the cytosol. fumarate reductase complex (i.e. FRD, involved in anaerobic respiration, repressed in aerobic respiration) (EC 1.3.5.1, 1.3.99.1), encoded by SSO_RS11470 or SSO_RS11485 or (SSO_RS11470 and SSO_RS11475).

Vitamin B6 metabolism
- H2O + 4-(Phosphonooxy)-threonine -> Phosphate + 4-Hydroxy-L-threonine in the cytosol. O-Phospho-4-hydroxy-L-threonine phospho-lyase (adding water) (EC 4.2.3.1), encoded by thrC and SSO_RS02455.
- L-Glutamine + Glyceraldehyde3-phosphate + D-Ribulose5-phosphate -> 3 H2O + Phosphate + Pyridoxal phosphate + L-Glutamate + H+ in the cytosol. Pyridoxal 5-phosphate synthase, encoded by pdxT or pdxS.

acetoin degradation
- NAD + CoA + ACTN <-> NADH + Acetyl-CoA + H+ + Acetaldehyde in the cytosol. acetyl-CoA:acetoin O-acetyltransferase (EC 2.3.1.190), encoded by SSO_RS07440 and SSO_RS07435 and SSO_RS06700 and SSO_RS06695 and SSO_RS07445 and SSO_RS12420.

enterobacterial common antigen biosynthesis
- UDP-N-acetylglucosamine + Undecaprenylphosphate <-> UMP + Undecaprenyl diphospho N-acetyl-glucosamine in the cytosol. UDP-N-acetyl-D-glucosamine:undecaprenyl-phosphate N-acetyl-D-glucosamine phosphotransferase (EC 2.7.8.33), encoded by SSO_RS00305.

pyruvate fermentation to hexanol (engineered)
- NADH + H+ + (2E)-Hexenoyl-CoA -> NAD + Hexanoyl-CoA in the cytosol. trans-2-hexenoyl-CoA  reductase (NAD+) (EC 1.3.1.44), encoded by SSO_RS13955 and SSO_RS10045 and SSO_RS13390 and SSO_RS12135.

Carbon fixation in photosynthetic organisms
- D-fructose-6-phosphate + Glyceraldehyde3-phosphate <-> D-Xylulose5-phosphate + D-Erythrose4-phosphate in the cytosol. D-Fructose 6-phosphate:D-glyceraldehyde-3-phosphate glycolaldehyde transferase (EC 2.2.1.1), encoded by SSO_RS01500 or SSO_RS01495.

pyruvate to cytochrome bo oxidase electron transfer
- H2O + Pyruvate + Ubiquinone-8 -> CO2 + Acetate + Ubiquinol-8 in the cytosol. pyruvic (cytochrome b1) dehydrogenase (EC 1.2.2.2, 1.2.5.1), encoded by SSO_RS14375 and SSO_RS05020.

long-chain fatty acid activation
- ATP + CoA + ocdca -> PPi + AMP + H+ + strcoa in the cytosol. acyl-coenzyme A ligase (EC 6.2.1.3), encoded by SSO_RS01835 and SSO_RS13950 and SSO_RS12245 and SSO_RS13640 and SSO_RS14860.
- ATP + CoA + Myristic acid -> PPi + AMP + H+ + Myristoyl-CoA in the cytosol. acyl-coenzyme A ligase (EC 6.2.1.3), encoded by SSO_RS01835 and SSO_RS13950 and SSO_RS12245 and SSO_RS13640 and SSO_RS14860.

Methionine and cysteine metabolism
- Succinate + H+ + Cystathionine <-> L-Cysteine + O-Succinyl-L-homoserine in the cytosol. O-Succinyl-L-homoserine succinate-lyase (adding cysteine) (EC 2.5.1.48), encoded by SSO_RS11520.

Valine, leucine, and isoleucine metabolism
- NAD + 3-Hydroxyisobutyrate <-> NADH + H+ + 3-Oxo-2-methylpropanoate in the cytosol. 3-Hydroxy-2-methylpropanoate:NAD+ oxidoreductase (EC 1.1.1.31), encoded by SSO_RS04850 or (SSO_RS13935 and SSO_RS14555 and SSO_RS12200).
- NAD + 2-Isopropylmalate -> NADH + CO2 + 4MOP in the cytosol. 3-isopropylmalate dehydrogenase, no gene assigned.

Central Metabolism
- CO2 + H+ + Succinyl-CoA + Reducedferredoxin <-> CoA + 2-Oxoglutarate + Oxidizedferredoxin in the cytosol. 2-oxoglutarate synthase (rev) (EC 1.2.7.3), encoded by SSO_RS13675 or SSO_RS13680.

Carbon fixation pathways in prokaryotes
- Fumarate + FADH2 -> FAD + Succinate + H+ in the cytosol. Succinate:(acceptor) oxidoreductase (EC 1.3.99.1), encoded by SSO_RS11485 or (SSO_RS11470 and SSO_RS11475).

Styrene degradation
- H2O + Acrylamide -> NH3 + Acrylate in the cytosol. AMID5 (EC 3.5.1.4), encoded by SSO_RS02105.

arsenic detoxification (mammals)
- Arsenite [cytosol] <-> Arsenite [extracellular space]. arsenite transporter via uniport, encoded by SSO_RS00710.

superpathway of histidine, purine, and pyrimidine biosynthesis
- S-Dihydroorotate + Ubiquinone-8 -> Orotate + Ubiquinol-8 in the cytosol. (S)-dihydroorotate:quinone oxidoreductase (EC 1.3.3.1, 1.3.5.2), encoded by pyrD.

Tryptophan metabolism
- H2O + Indole-3-acetamide -> NH3 + Indoleacetate in the cytosol. Indole-3-acetamide amidohydrolase (EC 3.5.1.4), encoded by SSO_RS02105.

superpathway of purine nucleotides de novo biosynthesis II
- ATP + Formate + GAR -> ADP + Phosphate + H+ + N-Formyl-GAR in the cytosol. glycinamide ribonucleotide transformylase (EC 2.1.2.-), encoded by purT.

beta-alanine biosynthesis II
- ATP + CoA + Propionate <-> PPi + AMP + H+ + Propionyl-CoA in the cytosol. Propanoate:CoA ligase (AMP-forming) (EC 6.2.1.1, 6.2.1.17), encoded by acs.

Fatty acid activation
- ATP + CoA + octadecenoate -> PPi + AMP + Octadecenoyl-CoA in the cytosol. fatty-acid--CoA ligase (octadecenoate), encoded by SSO_RS01835 and SSO_RS13950 and SSO_RS12245 and SSO_RS13640 and SSO_RS14860.

Toluene degradation
- H2O + NADP + p-Hydroxybenzaldehyde -> NADPH + 2 H+ + 4-Hydroxybenzoate in the cytosol. 4-Hydroxybenzaldehyde:NADP+ oxidoreductase (EC 1.2.1.7), no gene assigned.

Channel-type facilitator
- H+ [cytosol] + K+ [extracellular space] -> H+ [extracellular space] + K+ [cytosol]. potassium transport out via proton antiport (EC 2.A.37.-.-), no gene assigned.

superpathway of phospholipid biosynthesis I (bacteria)
- Glycerol-3-phosphate + strcoa -> CoA + 1-octadecanoyl-sn-glycerol 3-phosphate in the cytosol. acyl-CoA:sn-glycerol-3-phosphate 1-O-acyltransferase (EC 2.3.1.15), no gene assigned.

heptadecane biosynthesis
- ATP + ocdca + ACP -> PPi + AMP + 2 H+ + Octadecanoyl-ACP in the cytosol. stearate-[acyl-carrier-protein] ligase (EC 6.2.1.20), no gene assigned.

Chloroalkane and chloroalkene degradation
- H2O + NAD + Formaldehyde -> NADH + Formate + 2 H+ in the cytosol. Formaldehyde:NAD+ oxidoreductase (EC 1.2.1.46), no gene assigned.

Caffeine metabolism
- H2O + NAD + Formaldehyde + XAN -> NADH + O2 + H+ + 1-Methylxanthine in the cytosol. rxn07759 (EC 1.13.12.-), no gene assigned.
- H2O + NADP + Formaldehyde + 1-Methylxanthine -> NADPH + O2 + H+ + Theophylline in the cytosol. rxn07766 (EC 1.13.12.-), no gene assigned.

L-lysine biosynthesis I
- Pyruvate + L-Aspartate4-semialdehyde -> 2 H2O + H+ + Dihydrodipicolinate in the cytosol. L-Aspartate-4-semialdehyde hydro-lyase (adding pyruvate and cyclizing) (EC 4.2.1.52), no gene assigned.

Lipid A-core biosynthesis (E. coli K-12)
- 3 H+ + kdo2-lipid a + ADP-L-glycero-D-manno-heptose -> ADP + heptosyl-kdo2-lipidA in the cytosol. heptosyltransferase I (LPS core synthesis) (EC 2.4.-.-), no gene assigned.
- ADP-L-glycero-D-manno-heptose + heptosyl-kdo2-lipidA -> ADP + heptosyl-heptosyl-kdo2-lipidA in the cytosol. heptosyltransferase II (LPS core synthesis) (EC 2.-.-.-), no gene assigned.

Fatty Acid Metabolism
- 7 H2O + ATP + 7 NAD + 8 CoA + 6 FAD + hexadecenoate -> 7 NADH + PPi + AMP + 8 Acetyl-CoA + 2 H+ + 6 FADH2 in the cytosol. Fatty acid oxidation (n-C16:1), no gene assigned.
- 2 NADPH + 3 H+ + Malonyl-CoA + Palmitate -> H2O + 2 NADP + CoA + CO2 + ocdca in the cytosol. fatty acid synthase (n-C18:0), no gene assigned.

L-leucine degradation I
- NAD + CoA + 4MOP -> NADH + CO2 + Isovaleryl-CoA in the cytosol. 4-methyl-2-oxopentanoate:NAD+ oxidoreductase (CoA-mehtylpropanoylating) (EC 1.2.1.25), no gene assigned.

Fatty acid synthesis
- 13 NADPH + Acetyl-CoA + 19 H+ + 7 Malonyl-CoA -> 6 H2O + 13 NADP + 8 CoA + 7 CO2 + hexadecenoate in the cytosol. b-ketoacyl synthetase (n-C16:1), no gene assigned.
- 8 H2O + 16 NADP + 7 CO2 + 7 ACP + Octadecanoyl-ACP -> 16 NADPH + 15 H+ + Acetoacetyl-ACP + 7 Malonyl-acyl-carrierprotein- in the cytosol. Fatty acid biosynthesis (n-C18:0), no gene assigned.

superpathway of (Kdo)2-lipid A biosynthesis
- D-Ribulose5-phosphate -> D-Arabinose5-phosphate in the cytosol. D-arabinose-5-phosphate aldose-ketose-isomerase (EC 5.3.1.13), no gene assigned.

D-Alanine metabolism
- ATP + 2 D-Alanine -> ADP + Phosphate + H+ + Ala-Ala in the cytosol. D-AlanineD-Alanine ligase (ADP-forming) (EC 6.3.2.4), no gene assigned.

Tropane, piperidine and pyridine alkaloid biosynthesis
- NADH + NH3 + H+ + 2-Aminoadipate 6-semialdehyde -> H2O + NAD + L-Lysine in the cytosol. L-Lysine:NAD+ 6-oxidoreductase (deaminating) (EC 1.4.1.18), no gene assigned.

Teichoic acid biosynthesis
- Isopentenyldiphosphate + all-trans-Hexaprenyl diphosphate -> PPi + H+ + all-trans-Heptaprenyl diphosphate in the cytosol. trans-hexaprenyltranstransferase (EC 2.5.1.-, 2.5.1.30), no gene assigned.